Valine, leucine and isoleucine biosynthesis in Limosilactobacillus fermentum
Subsystem of Lactobacillus fermentum NB-22 (Tjmoutinho/Lactobacillus), a genome-scale metabolic model of Limosilactobacillus fermentum. It holds 6 reactions and 4 genes.
The model file names no subsystems; reactions are grouped by the subsystem or pathway that their identifiers have in BiGG, VMH, KEGG or MetaCyc, so a group may be only a fragment of its pathway.

reaction | equation | compartment | EC | gene rule | PMID
rxn02811_c: 3-Isopropylmalate hydro-lyase | 3-Isopropylmalate ⇌ H2O + 2-Isopropylmaleate | cytosol | 4.2.1.33 | 1408443_._3_._peg_._1224 or 1408443_._3_._peg_._1223 or (1408443_._3_._peg_._1223 and 1408443_._3_._peg_._1224) | -
rxn02789_c: 2-Isopropylmalate hydro-lyase | 2-Isopropylmalate ⇌ H2O + 2-Isopropylmaleate | cytosol | 4.2.1.33 | 1408443_._3_._peg_._1224 or 1408443_._3_._peg_._1223 or (1408443_._3_._peg_._1223 and 1408443_._3_._peg_._1224) | -
rxn03062_c: 3-Isopropylmalate:NAD+ oxidoreductase | NAD + 3-Isopropylmalate ⇌ NADH + H+ + 2-isopropyl-3-oxosuccinate | cytosol | 1.1.1.85 | 1408443_._3_._peg_._1222 or 1408443_._3_._peg_._1222 | -
rxn01208_c: 2-Oxo-4-methyl-3-carboxypentanoate decarboxylation | H+ + 2-isopropyl-3-oxosuccinate → CO2 + 4MOP | cytosol | - | 1408443_._3_._peg_._1222 | -
rxn03437_c: (R)-2,3-Dihydroxy-3-methylpentanoate hydro-lyase | 2,3-Dihydroxy-3-methylvalerate → H2O + 3MOP | cytosol | 4.2.1.9 | 1408443_._3_._peg_._1218 | -
rxn00735_c: (2R,3S)-3-methylmalate:NAD+ oxidoreductase | NADH + CO2 + 2-Oxobutyrate ⇌ NAD + D-erythro-3-Methylmalate | cytosol | 1.1.1.85 | 1408443_._3_._peg_._1222 | -